Phenylobacterium-zucineum (paromita98/RECONSTRUCTION-OF-GENOME-SCALE-METABOLIC-MODEL): nitric oxide biosynthesis I (plants)
Organism: Phenylobacterium zucineum
4 reactions and 3 genes.

- 3 O2 + NADPH + 2 L-Arginine -> H+ + 2 H2O + NADP + 2 Citrulline + 2 NO in the cytosol. L-Arginine,NADPH:oxygen oxidoreductase (nitric-oxide-forming) (EC 1.14.13.39), encoded by NC_011144_1_2022745_2020868 or NC_011144_1_2391015_2392367 or NC_011144_1_774290_772980.
- H+ + O2 + NADPH + L-Arginine -> H2O + NADP + N-(omega)-Hydroxyarginine in the cytosol. L-Arginine,NADPH:oxygen oxidoreductase (N-(omega)-hydroxyarginine-forming) (EC 1.14.13.39), encoded by NC_011144_1_2022745_2020868 or NC_011144_1_2391015_2392367 or NC_011144_1_774290_772980. MetaNetX MNXR106582.
- 2 O2 + NADPH + 2 N-(omega)-Hydroxyarginine -> H+ + 2 H2O + NADP + 2 Citrulline + 2 NO in the cytosol. N-(omega)-Hydroxyarginine,NADPH:oxygen oxidoreductase (EC 1.14.13.39), encoded by NC_011144_1_2022745_2020868 or NC_011144_1_2391015_2392367 or NC_011144_1_774290_772980.
- H+ + 4 O2 + 3 NADPH + 2 L-Arginine -> 4 H2O + 3 NADP + 2 Citrulline + 2 NO in the cytosol. L-Arginine,NADPH:oxygen oxidoreductase (nitric-oxide-forming) (EC 1.14.13.39), encoded by NC_011144_1_2022745_2020868 or NC_011144_1_2391015_2392367 or NC_011144_1_774290_772980.

Genes: NC_011144_1_2022745_2020868, NC_011144_1_2391015_2392367, NC_011144_1_774290_772980